One subsystem of JX_bin_39_pep (JianfengLiu1/Biohydrogen_GEMs_iMeta), a genome-scale metabolic model of an organism or community that the file does not name: 5 reactions and 4 genes.
The model file names no subsystems; reactions are grouped by the subsystem or pathway that their identifiers have in BiGG, VMH, KEGG or MetaCyc, so a group may be only a fragment of its pathway.

1. Malic enzyme (NAD), EC 1.1.1.38, 1.1.1.39
   L-Malate + NAD+ → CO2 + NADH + Pyruvate  (cytosol)
   Genes: JX_bin_39_GM001020
   Rhea 12653, 12654; KEGG R00214; MetaNetX MNXR101446

2. Malic enzyme (NADP), EC 1.1.1.40
   L-Malate + NADP+ → CO2 + NADPH + Pyruvate  (cytosol)
   Genes: JX_bin_39_GM001020
   Rhea 18253, 18254; KEGG R00216; MetaNetX MNXR101443

3. Inorganic diphosphatase, EC 3.6.1.1
   H2O + Diphosphate → H+ + 2 Phosphate  (cytosol)
   Genes: JX_bin_39_GM000248 or JX_bin_39_GM000576
   Rhea 24576, 24577; KEGG R00004; MetaNetX MNXR100808

4. Inorganic triphosphatase, EC 3.6.1.25
   H2O + Inorganic triphosphate → H+ + Phosphate + Diphosphate  (cytosol)
   Genes: JX_bin_39_GM000248
   Rhea 14157, 14158; KEGG R00138; MetaNetX MNXR103069

5. Phosphoenolpyruvate carboxykinase, EC 4.1.1.49
   ATP + Oxaloacetate → ADP + CO2 + Phosphoenolpyruvate  (cytosol)
   Genes: JX_bin_39_GM000037
   Rhea 18617, 18618; KEGG R00341; MetaNetX MNXR103099

Genes: JX_bin_39_GM001020, JX_bin_39_GM000248, JX_bin_39_GM000576, JX_bin_39_GM000037

Subsystem: Anaplerotic Reactions